One subsystem of AGORA2 Bacillus pumilus TUAT1, a genome-scale metabolic model of Bacillus pumilus TUAT1, version 2.01: 9 reactions and 14 genes.

reaction | equation | compartment | EC | gene rule | PMID
Acetoacetyl Coenzyme A:Acetate Coa-Transferase | Acetoacetate + ATP + Coenzyme A → Acetoacetyl-CoA + AMP + Diphosphate | cytosol | 6.2.1.16 | Bacillus_pumilus_TUAT1__.RAST.CDS.1842 or (unknown gene and (Bacillus_pumilus_TUAT1__.RAST.CDS.1010 or Bacillus_pumilus_TUAT1__.RAST.CDS.1848 or Bacillus_pumilus_TUAT1__.RAST.CDS.2470 or Bacillus_pumilus_TUAT1__.RAST.CDS.2664 or Bacillus_pumilus_TUAT1__.RAST.CDS.287)) | -
methylmalonyl-CoA epimerase | (R)-methylmalonyl-CoA(5-) ⇌ (S)-methylmalonyl-CoA(5-) | cytosol | 5.1.99.1 | Bacillus_pumilus_TUAT1__.RAST.CDS.2208 | -
Acetate Coenzyme A Ligase (ADP-Forming) | ATP + Coenzyme A + Propionate → ADP + hydrogenphosphate + Propanoyl-CoA | cytosol | 6.2.1.13 | unknown gene and Bacillus_pumilus_TUAT1__.RAST.CDS.2770 | -
2-Methylcitrate Synthase | Water + Oxaloacetate + Propanoyl-CoA → 2-methylcitrate(3-) + Coenzyme A + proton | cytosol | 2.3.3.5 | Bacillus_pumilus_TUAT1__.RAST.CDS.1914 | -
2-methylcitrate dehydratase | 2-methylcitrate(3-) → (Z)-but-2-ene-1,2,3-tricarboxylate + Water | cytosol | 4.2.1.79 | Bacillus_pumilus_TUAT1__.RAST.CDS.1913 | -
2-Methylisocitrate Dehydratase | (Z)-but-2-ene-1,2,3-tricarboxylate + Water ⇌ (2S,3R)-3-hydroxybutane-1,2,3-tricarboxylate | cytosol | 4.2.1.99 | Bacillus_pumilus_TUAT1__.RAST.CDS.1768 | -
methylisocitrate lyase | (2S,3R)-3-hydroxybutane-1,2,3-tricarboxylate ⇌ Pyruvate + Succinate | cytosol | 4.1.3.30 | Bacillus_pumilus_TUAT1__.RAST.CDS.1912 | -
Phosphate acetyltransferase | hydrogenphosphate + Propanoyl-CoA → Coenzyme A + Propanoyl phosphate | cytosol | 2.3.1.8 | Bacillus_pumilus_TUAT1__.RAST.CDS.3562 | -
Propionate kinase | ADP + Propanoyl phosphate ⇌ ATP + Propionate | cytosol | 2.7.2.1 | Bacillus_pumilus_TUAT1__.RAST.CDS.2728 | -

Subsystem: Propanoate metabolism